One subsystem of OptFlux repository model iTH366, a genome-scale metabolic model of an organism that the file does not name: 9 reactions and 4 genes.

- 4 amino 4 deoxychorismate => 4 Aminobenzoate + H_H + Pyruvate_C3H3O3 in the cytosol. aminodeoxychorismate_lyase (EC 4.1.3.38), encoded by PFI1100w.
- 3 Dehydroshikimate + H_H + Nicotinamide adenine dinucleotide phosphate reduced <=> NADP+ + Shikimate_C7H9O5 in the cytosol. shikimate_dehydrogenase (EC 1.1.1.25), no gene assigned.
- ATP_C10H12N5O13P3 + Shikimate_C7H9O5 => ADP_C10H12N5O10P2 + H_H + Shikimate 5 phosphate in the cytosol. shikimate_kinase (EC 2.7.1.71), encoded by PFB0280w.
- Phosphoenolpyruvate_C3H2O6P + Shikimate 5 phosphate <=> 5 O 1 Carboxyvinyl 3 phosphoshikimate + Phosphate_HO4P in the cytosol. 3-phosphoshikimate_1-carboxyvinyltransferase (EC 2.5.1.19), encoded by PFB0280w.
- 5 O 1 Carboxyvinyl 3 phosphoshikimate => chorismate_C10H8O6 + Phosphate_HO4P in the cytosol. chorismate_synthase (EC 4.2.3.5), encoded by PFF1105c.
- chorismate_C10H8O6 + L Glutamine => Anthranilate_C7H6NO2 + L Glutamate + H_H + Pyruvate_C3H3O3 in the cytosol. anthranilate_synthase (EC 4.1.3.27), encoded by MAL13P1_319.
- D Erythrose 4 phosphate + H2O_H2O + Phosphoenolpyruvate_C3H2O6P => 2 Dehydro 3 deoxy D arabino heptonate 7 phosphate + Phosphate_HO4P in the cytosol. 3-deoxy-7-phosphoheptulonate_synthase (EC 2.5.1.54), no gene assigned.
- 2 Dehydro 3 deoxy D arabino heptonate 7 phosphate => 3 Dehydroquinate + Phosphate_HO4P in the cytosol. 3-dehydroquinate_synthase (EC 4.2.3.4), no gene assigned.
- 3 Dehydroquinate => 3 Dehydroshikimate + H2O_H2O in the cytosol. 3-dehydroquinate_dehydratase (EC 4.2.1.10), no gene assigned.

Subsystem: Cofactors ShikimateBiosynthesis